A KEGG organism pathway
Organism: Amycolatopsis sp. EV170708-02-1 (Prokaryotes > Bacteria > Actinomycetota > Amycolatopsis)
Derived from the reference map by orthology, which does not show that the pathway is active here.

Interactions and regulation (reference wiring, genes placed by orthology)
Key: -> activation, -| inhibition, => induced expression, =| repressed expression, --- binding, -+- dissociation, ..> indirect effect, -/- lost interaction, ... state change.
MJQ72_40715 [lpxA] -> KDO2-lipid A

Genes
MJQ72_41925: N-acetylmuramoyl-L-alanine amidase [K01448; EC 3.5.1.28]
MJQ72_44065: N-acetylmuramoyl-L-alanine amidase [K01448; EC 3.5.1.28]
MJQ72_36190: trypsin-like peptidase domain-containing protein [K04771; EC 3.4.21.107]
MJQ72_41705: peptidylprolyl isomerase [K03767; EC 5.2.1.8]
MJQ72_40715: UDP-N-acetylglucosamine acyltransferase [K00677; EC 2.3.1.129]

The pathway described above: Cationic antimicrobial peptide (CAMP) resistance - Amycolatopsis sp. EV170708-02-1
KEGG pathway amye01503
Class: Human Diseases > Drug resistance: antimicrobial

Cationic antimicrobial peptides (CAMPs) play an important role in host defense against microbial infection and are key components of the innate immune response. These are found among all classes of life ranging from prokaryotes to humans. In addition to the natural peptides, thousands of synthetic variants have been produced. CAMPs weaken the integrity of the bacterial inner and outer membranes and subsequently kill bacterial cells. On the other hand, bacteria have developed a number of mechanisms against CAMPs. These resistance mechanisms include decreased affinity to CAMPs by substitution of anionic cell surface constituents with cationic molecules; biosynthesis and crosslinking of cell envelope components; external trapping mechanisms that bind or neutralize the CAMPs by direct secretion of proteins, or the release of CAMPs binding molecules from the host cell surface; membrane efflux pumps; and production of peptidases.
